One subsystem of Path2Models BMID000000142179, a genome-scale metabolic model of Propionibacterium acidipropionici (strain ATCC 4875 / DSM 20272 / JCM 6432 / NBRC 12425 / NCIMB 8070): 8 reactions and 6 genes.
The model assigns no subsystems; reactions are grouped by the KEGG pathway of their KEGG reaction, so a group may be only a fragment of its pathway. Arrows are two-way because the pipeline did not curate directions.

reaction | equation | compartment | EC | gene rule | PMID
(S)-3-Hydroxybutanoyl-CoA hydro-lyase | H2O + crotonoyl-CoA(4-) <-> (S)-3-hydroxybutanoyl-CoA(4-) | intracellular | 4.2.1.-, 4.2.1.116, 4.2.1.17, 4.2.1.55 | PACID_26100 | -
R02670 | 2 H(+) + 2 hydrogen peroxide + 2 superoxide + Cinnavalininate <-> 2 3-hydroxyanthranilate + 4 dioxygen | intracellular | 1.11.1.21, 1.11.1.6 | PACID_29570 or PACID_29720 | -
5-Hydroxykynurenamine:oxygen oxidoreductase(deaminating)(flavin-containing) | H2O + 5-hydroxykynurenamine + dioxygen <-> NH4(+) + H2O + hydrogen peroxide + quinoline-4,6-diol | intracellular | 1.4.3.4 | PACID_28750 | -
3-Hydroxykynurenamine:oxygen oxidoreductase(deaminating)(flavin-containing) | dioxygen + 3-Hydroxykynurenamine <-> NH4(+) + hydrogen peroxide + quinoline-4,8-diol | intracellular | 1.4.3.4 | PACID_28750 | -
5-Hydroxytryptamine:oxygen oxidoreductase(deaminating)(flavin-containing) | H(+) + H2O + serotonin + dioxygen <-> H(+) + (5-hydroxyindol-3-yl)acetaldehyde + NH4(+) + hydrogen peroxide | intracellular | 1.4.3.21, 1.4.3.22, 1.4.3.4 | PACID_28750 | -
Tryptamine:oxygen oxidoreductase(deaminating) | H(+) + H2O + dioxygen + tryptaminium <-> H(+) + NH4(+) + hydrogen peroxide + indole-3-acetaldehyde | intracellular | 1.4.3.21, 1.4.3.22, 1.4.3.4 | PACID_28750 | -
Indole-3-acetamide amidohydrolase | H2O + indole-3-acetamide <-> NH4(+) + indole-3-acetate | intracellular | 3.5.1.4 | PACID_06830 | -
2-oxoadipate dehydrogenase complex | CoA + 2-oxoadipate(2-) + NAD(+) <-> NADH(2-) + CO(2) + glutaryl-CoA(5-) | intracellular | 1.2.1.52, 1.2.4.2, 1.8.1.4, 2.3.1.61 | PACID_19760 | -

Subsystem: Tryptophan metabolism